Nucleotide Metabolism in an organism or community that the file does not name
Subsystem of SRR9206169.asm1 (Gibbons-Lab/2021_microbiome_course_data), a genome-scale metabolic model of an organism or community that the file does not name. It holds 46 reactions and 18 genes.
The model file names no subsystems; reactions are grouped by the subsystem or pathway that their identifiers have in BiGG, VMH, KEGG or MetaCyc, so a group may be only a fragment of its pathway.

1. Adenylate kinase (Inorganic triphosphate), EC 2.7.4.3
   AMP + Inorganic triphosphate <=> ADP + Diphosphate  (cytosol)
   Genes: k141_47_9

2. Adenylate kinase (Inorganic triphosphate)
   AMP + Inorganic triphosphate <=> ADP + Diphosphate  (cytosol)
   Genes: k141_47_9

3. NCAIR synthetase and NCAIR mutase
   5-amino-1-(5-phospho-D-ribosyl)imidazole + ATP + Bicarbonate => 5-amino-1-(5-phospho-D-ribosyl)imidazole-4-carboxylate + ADP + H+ + Phosphate  (cytosol)
   Genes: k141_9_13 and k141_9_14

4. Aspartate carbamoyltransferase
   L-Aspartate + Carbamoyl phosphate => N-Carbamoyl-L-aspartate + H+ + Phosphate  (cytosol)
   Genes: k141_14_3

5. DTTP cytidine 5'-phosphotransferase
   Cytidine + DTTP <=> CMP + DTDP + H+  (cytosol)
   Genes: k141_34_32

6. CMP deaminase, EC 3.5.4.12
   CMP + H2O + H+ => Ammonium + UMP  (cytosol)
   Genes: k141_25_58

7. CTP synthase  NH3, EC 6.3.4.2
   ATP + Ammonium + UTP => ADP + CTP + 2 H+ + Phosphate  (cytosol)
   Genes: k141_5_67

8. Cytidine kinase (ATP)
   ATP + Cytidine => ADP + CMP + H+  (cytosol)
   Genes: k141_34_32

9. Cytidine kinase (GTP)
   Cytidine + GTP => CMP + GDP + H+  (cytosol)
   Genes: k141_34_32

10. Cytidylate kinase (dCMP,dGTP)
   Cytidine + DGTP <=> CMP + DGDP + H+  (cytosol)
   Genes: k141_34_32

11. DATP cytidine 5'-phosphotransferase
   Cytidine + DATP => CMP + DADP + H+  (cytosol)
   Genes: k141_34_32

12. Deoxyadenosine kinase
   ATP + Deoxyadenosine => ADP + DAMP + H+  (cytosol)
   Genes: k141_5_38

13. DATP uridine 5'-phosphotransferase
   DATP + Uridine => DADP + UMP + H+  (cytosol)
   Genes: k141_34_32

14. DCTP cytidine 5'-phosphotransferase
   Cytidine + DCTP => CMP + DCDP + H+  (cytosol)
   Genes: k141_34_32

15. ATP deoxyguanosine 5'-phosphotransferase
   ATP + Deoxyguanosine => ADP + DGMP + H+  (cytosol)
   Genes: k141_5_38

16. DGTP uridine 5'-phosphotransferase
   DGTP + Uridine => DGDP + UMP + H+  (cytosol)
   Genes: k141_34_32

17. Dihydoorotic acid dehydrogenase NAD
   (S)-Dihydroorotate + NAD+ => H+ + NADH + Orotate  (cytosol)
   Genes: k141_15_43 or (k141_14_8 and k141_14_9)

18. DTTP uridine 5'-phosphotransferase
   DTTP + Uridine => DTDP + UMP + H+  (cytosol)
   Genes: k141_34_32

19. DUTP cytidine 5'-phosphotransferase
   Cytidine + DUTP => CMP + DUDP + H+  (cytosol)
   Genes: k141_34_32

20. DUTP uridine 5'-phosphotransferase
   DUTP + Uridine => DUDP + UMP + H+  (cytosol)
   Genes: k141_34_32

21. Glutamyl-tRNA synthetase
   ATP + L-Glutamate + TRNA (Glu) => AMP + L-Glutamyl-tRNA(Glu) + Diphosphate  (cytosol)
   Genes: k141_55_4

22. 5-Methylcytosine aminohydrolase, EC 3.5.4.1
   5-Methylcytosine + H2O + H+ => Ammonium + Thymine  (cytosol)
   Genes: k141_52_35

23. Nucleoside triphosphate pyrophosphorylase (ditp)
   DITP(4-) + H2O => DIMP C10H12N4O7P + Diphosphate + H+  (cytosol)
   Genes: k141_27_108

24. Nucleoside triphosphate pyrophosphorylase (xtp)
   H2O + XTP => Diphosphate + Xanthosine 5'-phosphate + H+  (cytosol)
   Genes: k141_27_108

25. Nucleoside triphosphate pyrophosphorylase (dgtp)
   DGTP + H2O => DGMP + Diphosphate + H+  (cytosol)
   Genes: k141_27_108

26. Nucleoside triphosphate pyrophosphorylase (gtp)
   GTP + H2O => GMP + Diphosphate + H+  (cytosol)
   Genes: k141_27_108

27. Nucleoside triphosphate pyrophosphorylase (utp)
   H2O + UTP => Diphosphate + UMP + H+  (cytosol)
   Genes: k141_27_108

28. Nucleoside triphosphate pyrophosphorylase (itp)
   H2O + ITP => IMP + Diphosphate + H+  (cytosol)
   Genes: k141_27_108

29. Purine-nucleoside phosphorylase (Adenosine)
   Adenosine + Phosphate <=> Adenine + Alpha-D-Ribose 1-phosphate  (cytosol)
   Genes: k141_41_23

30. Purine-nucleoside phosphorylase (Deoxyadenosine)
   Deoxyadenosine + Phosphate <=> 2-Deoxy-D-ribose 1-phosphate + Adenine  (cytosol)
   Genes: k141_41_23

31. Deoxyuridine phosphorylase
   Deoxyuridine + Phosphate <=> 2-Deoxy-D-ribose 1-phosphate + Uracil  (cytosol)
   Genes: k141_41_23

32. Purine-nucleoside phosphorylase (Deoxyguanosine)
   Deoxyguanosine + Phosphate <=> 2-Deoxy-D-ribose 1-phosphate + Guanine  (cytosol)
   Genes: k141_41_23

33. Purine-nucleoside phosphorylase (Deoxyinosine)
   Deoxyinosine + Phosphate <=> 2-Deoxy-D-ribose 1-phosphate + Hypoxanthine  (cytosol)
   Genes: k141_41_23

34. Purine-nucleoside phosphorylase (Inosine)
   Inosine + Phosphate <=> Hypoxanthine + Alpha-D-Ribose 1-phosphate  (cytosol)
   Genes: k141_41_23

35. Purine-nucleoside phosphorylase (Xanthosine)
   Phosphate + Xanthosine <=> Alpha-D-Ribose 1-phosphate + Xanthine  (cytosol)
   Genes: k141_41_23

36. Purine-nucleoside phosphorylase (Guanosine)
   Guanosine + Phosphate => Guanine + Alpha-D-Ribose 1-phosphate  (cytosol)
   Genes: k141_41_23

37. Thymidine kinase (ATP:thymidine)
   ATP + Thymidine => ADP + DTMP + H+  (cytosol)
   Genes: k141_76_98

38. UTP cytidine 5'-phosphotransferase
   Cytidine + UTP => CMP + UDP + H+  (cytosol)
   Genes: k141_34_32

39. DCTP uridine 5'-phosphotransferase
   DCTP + Uridine => DCDP + UMP + H+  (cytosol)
   Genes: k141_34_32

40. UTP uridine 5'-phosphotransferase
   Uridine + UTP => UDP + UMP + H+  (cytosol)
   Genes: k141_34_32

41. Uridine kinase (ATP:Uridine)
   ATP + Uridine => ADP + UMP + H+  (cytosol)
   Genes: k141_34_32

42. Uridine kinase (GTP:Uridine)
   GTP + Uridine => GDP + UMP + H+  (cytosol)
   Genes: k141_34_32

43. Uridine kinase (ITP:Uridine)
   ITP + Uridine => IDP + UMP + H+  (cytosol)
   Genes: k141_34_32

44. ITP cytidine 5'-phosphotransferase
   Cytidine + ITP => CMP + IDP + H+  (cytosol)
   Genes: k141_76_43

45. Deoxyuridine kinase (ATP:Deoxyuridine)
   ATP + Deoxyuridine => ADP + DUMP + H+  (cytosol)
   Genes: k141_76_98

46. 5'-nucleotidase (dUMP)
   DUMP + H2O => Deoxyuridine + Phosphate  (cytosol)
   Genes: k141_47_2 or k141_76_98